76857.9 (emmamglass/PATHGENN): genome-scale metabolic model of Fusobacterium polymorphum
File 76857.9.sbml in the GitHub repository emmamglass/PATHGENN.

The model has 899 reactions, 1008 metabolites and 668 genes. Metabolites by compartment: cytosol 958, extracellular 50.
The model file names no subsystems; reactions are grouped by the subsystem or pathway that their identifiers have in BiGG, VMH, KEGG or MetaCyc, so a group may be only a fragment of its pathway.

Subsystems (reactions, genes):
- Reactions with no subsystem: 77, 84
- Purine metabolism: 55, 61
- Exchange and demand reactions: 51, 0
- Transport: 46, 0
- Porphyrin and chlorophyll metabolism: 38, 42
- Fatty acid biosynthesis: 32, 13
- Pyrimidine metabolism: 25, 33
- Glycolysis / Gluconeogenesis: 25, 28
- Cysteine and methionine metabolism: 24, 29
- Amino sugar and nucleotide sugar metabolism: 21, 18
- Glycine, serine and threonine metabolism: 20, 20
- Lipopolysaccharide biosynthesis: 18, 23
- Arginine and proline metabolism: 18, 16
- Valine, leucine and isoleucine biosynthesis: 17, 10
- One carbon pool by folate: 16, 11
- Alanine, aspartate and glutamate metabolism: 16, 16
- Phenylalanine, tyrosine and tryptophan biosynthesis: 16, 17
- Glycerophospholipid metabolism: 15, 20
- Ubiquinone and other terpenoid-quinone biosynthesis: 13, 11
- Folate biosynthesis: 13, 13
- Nicotinate and nicotinamide metabolism: 12, 13
- Pantothenate and CoA biosynthesis: 12, 12
- Terpenoid backbone biosynthesis: 11, 9
- Galactose metabolism: 10, 5
- Starch and sucrose metabolism: 10, 9
- Phenylalanine metabolism: 9, 15
- Riboflavin metabolism: 9, 9
- Pentose phosphate pathway: 9, 11
- Propanoate metabolism: 9, 18
- Valine, leucine and isoleucine degradation: 9, 5
- Fatty Acid Degradation: 8, 8
- Pyruvate metabolism: 8, 15
- Selenocompound metabolism: 7, 19
- Thiamine metabolism: 7, 8
- Biotin metabolism: 7, 8
- Chlorocyclohexane and chlorobenzene degradation: 6, 2
- Aminobenzoate degradation: 6, 9
- Tryptophan metabolism: 6, 10
- Glycerolipid metabolism: 6, 5
- Limonene and pinene degradation: 6, 3
- Lysine degradation: 6, 7
- Fructose and mannose metabolism: 6, 9
- Peptidoglycan biosynthesis: 6, 8
- Glucosinolate biosynthesis: 6, 1
- Glyoxylate and dicarboxylate metabolism: 6, 5
- Histidine metabolism: 6, 7
- Nitrogen metabolism: 5, 9
- Butanoate metabolism: 5, 7
- Lysine biosynthesis: 5, 11
- Drug metabolism - other enzymes: 5, 3
- Toluene degradation: 4, 2
- Benzoate degradation: 4, 5
- Ascorbate and aldarate metabolism: 4, 5
- Streptomycin biosynthesis: 4, 9
- Methane metabolism: 4, 5
- Glutathione metabolism: 4, 6
- D-Glutamine and D-glutamate metabolism: 4, 5
- Taurine and hypotaurine metabolism: 4, 5
- Sulfur metabolism: 4, 6
- Chloroalkane and chloroalkene degradation: 4, 3
- beta-Alanine metabolism: 4, 4
- fatty acid beta-oxidation II (peroxisome): 3, 4
- Fluorobenzoate degradation: 3, 2
- Tyrosine metabolism: 3, 4
- Drug metabolism - cytochrome P450: 3, 1
- Citrate cycle (TCA cycle): 3, 5
- Monoterpenoid biosynthesis: 3, 1
- Caprolactam degradation: 2, 3
- Styrene degradation: 2, 4
- Aminoacyl-tRNA biosynthesis: 2, 3
- D-Alanine metabolism: 2, 3
- Butirosin and neomycin biosynthesis: 2, 5
- Sphingolipid metabolism: 2, 2
- Carbon fixation in photosynthetic organisms: 2, 3
- Phosphonate and phosphinate metabolism: 2, 2
- Pentose and glucuronate interconversions: 2, 3
- Naphthalene degradation: 2, 1
- Carotenoid biosynthesis: 2, 2
- Steroid degradation: 2, 2
- Arachidonic acid metabolism: 2, 2
- pyoverdine I biosynthesis: 2, 0
- superpathway of seleno-compound metabolism: 1, 3
- C5-Branched dibasic acid metabolism: 1, 2
- acetyl-CoA fermentation to butanoate II: 1, 1
- Kdo transfer to lipid IVA III (Chlamydia): 1, 4
- Phenylpropanoid biosynthesis: 1, 1
- Biosynthesis of unsaturated fatty acids: 1, 3
- trehalose degradation I (low osmolarity): 1, 1
- molybdenum cofactor biosynthesis: 1, 2
- citrate lyase activation: 1, 3
- glycerol degradation V: 1, 7
- Biosynthesis of ansamycins: 1, 2
- Metabolism of xenobiotics by cytochrome P450: 1, 1
- Retinol metabolism: 1, 1
- cyanate degradation: 1, 1
- N-Glycan biosynthesis: 1, 2
- Vitamin B6 metabolism: 1, 1
- Penicillin and cephalosporin biosynthesis: 1, 1
- Steroid hormone biosynthesis: 1, 1
- superpathway of (Kdo)2-lipid A biosynthesis: 1, 1
- Carbon fixation pathways in prokaryotes: 1, 1
- Fatty acid elongation: 1, 1
- Xylene degradation: 1, 1
- nitrogen fixation I (ferredoxin): 1, 0
- nitrite-dependent anaerobic methane oxidation: 1, 0
- L-methionine biosynthesis IV (archaea): 1, 0
- nitrogen fixation II (flavodoxin): 1, 0
- iron reduction and absorption: 1, 0
- pyrimidine deoxyribonucleotides de novo biosynthesis II: 1, 0
- L-lysine fermentation to acetate and butanoate: 1, 0
- hydrogen production I: 1, 0

Biomass reaction Biomass Reaction: 0.4 Protein biosynthesis + 0.15 RNA transcription + 0.05 DNA replication + 0.05 Lipid + 0.2 Cofactor Pool + 20 H2O + 20 ATP => Biomass + 20 ADP + 20 Phosphate